One subsystem of 1218108.3 (emmamglass/ProbioticsAndWomensHealth), a genome-scale metabolic model of Empedobacter brevis NBRC 14943 = ATCC 43319: 10 reactions and 14 genes.
The model file names no subsystems; reactions are grouped by the subsystem or pathway that their identifiers have in BiGG, VMH, KEGG or MetaCyc, so a group may be only a fragment of its pathway.
Identifiers like vhr:AL538_28510 are KEGG genes, often of other species, which seem to stand in for this genome's matching genes.

reaction | equation | compartment | EC | gene rule | PMID
GTP 7,8-8,9-dihydrolase (diphosphate-forming) | 3 H2O + GTP => Formate + 2,5-Diamino-6-(5'-phosphoribosylamino)-4-pyrimidineone + PPi + 3 H+ | cytosol | 3.5.4.25 | vhr:AL538_28510 or ebv:F0358_07275 or arn:CGK93_10245 | -
2,5-Diamino-6-hydroxy-4-(5-phosphoribosylamino)-pyrimidine 2-aminohydrolase | H2O + H+ + 2,5-Diamino-6-(5'-phosphoribosylamino)-4-pyrimidineone => 5-Amino-6--5-phosphoribosylaminouracil + NH3 | cytosol | 3.5.4.26 | ebv:F0358_11070 | -
5-Amino-6-(5-Phosphoribitylamino)Uracil:Nadp+ 1'-Oxidoreductase | NADP + 5-Amino-6--5-phosphoribitylaminouracil <=> NADPH + H+ + 5-Amino-6--5-phosphoribosylaminouracil | cytosol | 1.1.1.193 | ebv:F0358_11070 | -
5-amino-6-(5-phosphoribitylamino)uracil phosphatase | 5-Amino-6--5-phosphoribitylaminouracil + H2O => 4--1-D-Ribitylamino-5-aminouracil + Phosphate | cytosol | 3.1.3.-, 3.1.3.104 | erm:EYR00_04730 or nmk:CHR53_11150 or spet:CEP67_06925 | -
5-amino-6-(D-ribitylamino)uracil butanedionetransferase | 4--1-D-Ribitylamino-5-aminouracil + 3-4-dihydroxy-2-butanone4-phosphate => 2 H2O + Phosphate + H+ + 6-7-Dimethyl-8--1-D-ribityllumazine | cytosol | 2.5.1.78 | ebv:F0358_03040 | -
6,7-Dimethyl-8-(1-D-ribityl)lumazine:6,7-dimethyl-8-(1-D-ribityl) | 2 6-7-Dimethyl-8--1-D-ribityllumazine + H+ => Riboflavin + 4--1-D-Ribitylamino-5-aminouracil | cytosol | 2.5.1.9 | ebv:F0358_04295 | -
ATP:riboflavin 5'-phosphotransferase | ATP + Riboflavin <=> ADP + FMN | cytosol | 2.7.1.26 | ebv:F0358_04685 or sbr:SY1_23010 | -
Fmn Hydrolase | FMN + H2O => Riboflavin + Phosphate + H+ | cytosol | 3.1.3.-, 3.1.3.102, 3.1.3.2 | erm:EYR00_04730 or spsc:E2P86_07060 or ebv:F0358_14615 or spet:CEP67_06925 | -
ATP:FMN adenylyltransferase | ATP + FMN => PPi + FAD | cytosol | 2.7.7.2 | ebv:F0358_04685 or sbr:SY1_23010 | -
3,4-Dihydroxy-2-butanone 4-phosphate synthase | D-Ribulose5-phosphate => 3-4-dihydroxy-2-butanone4-phosphate + Formate + H+ | cytosol | 4.1.99.12 | ebv:F0358_09900 or ebv:F0358_07275 | -

Genes: vhr:AL538_28510, ebv:F0358_07275, arn:CGK93_10245, erm:EYR00_04730, nmk:CHR53_11150, spet:CEP67_06925, spsc:E2P86_07060, ebv:F0358_14615, ebv:F0358_09900, ebv:F0358_04295, ebv:F0358_04685, sbr:SY1_23010, ebv:F0358_11070, ebv:F0358_03040

Subsystem: Riboflavin metabolism